Path2Models BMID000000141489: Histidine metabolism
Organism: Paenibacillus mucilaginosus 3016
13 reactions and 15 genes.
The model assigns no subsystems; reactions are grouped by the KEGG pathway of their KEGG reaction, so a group may be only a fragment of its pathway. Arrows are two-way because the pipeline did not curate directions.

- H(+) + H2O + 4-Imidazolone-5-propanoate <=> H(+) + N-formimidoyl-L-glutamate(1-) in the intracellular. 4-imidazolone-5-propanoate amidohydrolase (EC 3.5.2.7), encoded by PM3016_1755. KEGG R02288.
- H(+) + 4-Imidazolone-5-propanoate <=> H(+) + H2O + trans-urocanate in the intracellular. 4,5-Dihydro-4-oxo-5-imidazolepropanoate hydro-lyase (EC 4.2.1.49), encoded by PM3016_1754. KEGG R02914.
- NH4(+) + trans-urocanate <=> L-histidine zwitterion in the intracellular. L-histidine ammonia-lyase (urocanate-forming) (EC 4.3.1.3), encoded by PM3016_1753. KEGG R01168.
- H2O + L-histidinal + NAD(+) <=> 2 H(+) + NADH(2-) + L-histidine zwitterion in the intracellular. L-histidinal:NAD+ oxidoreductase (EC 1.1.1.23), encoded by PM3016_178. KEGG R01163.
- H(+) + NADH(2-) + L-histidinal <=> L-histidinol(1+) + NAD(+) in the intracellular. L-Histidinol:NAD+ oxidoreductase (EC 1.1.1.23), encoded by PM3016_178. KEGG R03012.
- L-histidinol(1+) + phosphate <=> L-histidinol phosphate(1-) + H2O in the intracellular. L-Histidinol-phosphate phosphohydrolase (EC 3.1.3.15), encoded by PM3016_183 or PM3016_6279. KEGG R03013.
- 3-(imidazol-4-yl)-2-oxopropyl phosphate(2-) + L-glutamate <=> L-histidinol phosphate(1-) + 2-oxoglutarate in the intracellular. 5-Amino-2-oxopentanoate:2-oxoglutarate aminotransferase (EC 2.6.1.9), encoded by PM3016_3040 or PM3016_6932. KEGG R03243.
- ATP + 5-phosphoribosyl diphosphate <=> diphosphate(3-) + 1-(5-phospho-D-ribosyl)-ATP in the intracellular. 1-(5-phospho-D-ribosyl)-ATP:diphosphate phospho-alpha-D-ribosyl-transferase (EC 2.4.2.17), encoded by PM3016_176 or PM3016_177. KEGG R01071.
- H(+) + diphosphate(3-) + 1-(5-phosphoribosyl)-5'-AMP <=> 1-(5-phospho-D-ribosyl)-ATP + H2O in the intracellular. Phosphoribosyl-ATP pyrophosphohydrolase (EC 3.6.1.31), encoded by PM3016_182. KEGG R04035.
- 3-(imidazol-4-yl)-2-oxopropyl phosphate(2-) + H2O <=> D-erythro-1-(imidazol-4-yl)glycerol 3-phosphate(2-) in the intracellular. D-erythro-1-(Imidazol-4-yl)glycerol 3-phosphate hydro-lyase (EC 4.2.1.19), encoded by PM3016_179. KEGG R03457.
- H(+) + D-erythro-1-(imidazol-4-yl)glycerol 3-phosphate(2-) + 5-amino-1-(5-phospho-D-ribosyl)imidazole-4-carboxamide(2-) + L-glutamate <=> 5-[(5-phospho-1-deoxy-D-ribulos-1-ylimino)methylamino]-1-(5-phospho-D-ribosyl)imidazole-4-carboxamide + L-glutamine zwitterion in the intracellular. R04558 (EC 2.4.2.-, 4.1.3.-), encoded by PM3016_181 or PM3016_180. KEGG R04558.
- 1-(5-phospho-D-ribosyl)-5-[(5-phospho-D-ribosylamino)methylideneamino]imidazole-4-carboxamide(4-) <=> 5-[(5-phospho-1-deoxy-D-ribulos-1-ylimino)methylamino]-1-(5-phospho-D-ribosyl)imidazole-4-carboxamide in the intracellular. N-(5'-Phospho-D-ribosylformimino)-5-amino-1- (5''-phospho-D-ribosyl)-4-imidazolecarboxamide ketol-isomerase (EC 5.3.1.16), encoded by PM3016_5031. KEGG R04640.
- 1-(5-phospho-D-ribosyl)-5-[(5-phospho-D-ribosylamino)methylideneamino]imidazole-4-carboxamide(4-) <=> 1-(5-phosphoribosyl)-5'-AMP + H2O in the intracellular. 1-(5-phospho-D-ribosyl)-AMP 1,6-hydrolase (EC 3.5.4.19), encoded by PM3016_182. KEGG R04037.

Genes: PM3016_1755, PM3016_1754, PM3016_1753, PM3016_176, PM3016_177, PM3016_178, PM3016_183, PM3016_6279, PM3016_3040, PM3016_6932, PM3016_179, PM3016_5031, PM3016_182, PM3016_181, PM3016_180